A KEGG organism pathway
Organism: Streptomyces sp. HP-A2021 (Prokaryotes > Bacteria > Actinomycetota > Streptomyces)
The steps and any description are KEGG's general ones. This genome's genes are matched to them by orthology.
Only part of this genome's gene assignments is listed here.

[Reactions]
  D-Glucose 1-phosphate => UDP-glucose. UTP + D-Glucose 1-phosphate <=> Diphosphate + UDP-glucose (R00289, EC 2.7.7.9). Catalysed by UTP--glucose-1-phosphate uridylyltransferase: galU (MQE23_26030).
  L-Xylulose <=> L-Lyxose (R01906, EC 5.3.1.-). Catalysed by L-rhamnose isomerase / sugar isomerase: rhaI (MQE23_40405).

Name of this pathway: Pentose and glucuronate interconversions - Streptomyces sp. HP-A2021
KEGG pathway sthp00040
Class: Metabolism > Carbohydrate metabolism
